Published model iND750: Glutamate metabolism
Organism: Saccharomyces cerevisiae S288C
11 reactions and 13 genes.
The model file names no subsystems; reactions are grouped by the subsystem or pathway that their identifiers have in BiGG, VMH, KEGG or MetaCyc, so a group may be only a fragment of its pathway.

1. 1-pyrroline-5-carboxylate dehydrogenase, mitochondrial (P5CDm), EC 1.2.1.88, 1.5.1.12
   1-Pyrroline-5-carboxylate + 2 H2O + NAD+ => L-Glutamate + H+ + NADH  (mitochondria)

2. glutamyl-tRNA synthetase, mitochondrial (GLUTRSm), EC 6.1.1, 6.1.1.17, 6.1.1.24
   ATP + L-Glutamate + tRNA (Glu) => AMP + L-Glutamyl-tRNA(Glu) + Diphosphate  (mitochondria)
   Genes: MSE1

3. UDP-N-acetylglucosamine diphosphorylase (UDPACGLP), EC 2.7.7.23
   N-Acetyl-D-glucosamine 1-phosphate + H+ + UTP <=> Diphosphate + UDP-N-acetyl-D-galactosamine  (cytosol)
   Genes: QRI1

4. chitin synthase (CHTNS)
   UDP-N-acetyl-D-galactosamine => Chitin (monomer) + H+ + UDP  (cytosol)
   Genes: CHS1 or CHS3 or CHS2

5. chitin deacetylase (CHTNDA)
   Chitin (monomer) + H2O => Acetate + Chitosan + H+  (cytosol)
   Genes: CDA2 or CDA1

6. glutamine synthetase (GLNS), EC 6.3.1.2
   ATP + L-Glutamate + Ammonium => ADP + L-Glutamine + H+ + Phosphate  (cytosol)
   Genes: GLN1

7. glutaminase (GLUN), EC 1.4.1.13, 1.4.7.1, 3.5.1.2
   L-Glutamine + H2O => L-Glutamate + Ammonium  (cytosol)

8. Glutamate Decarboxylase (GLUDC), EC 4.1.1.15
   L-Glutamate + H+ => 4-Aminobutanoate + CO2  (cytosol)
   Genes: GAD1

9. glutamate dehydrogenase (NAD) (GLUDxi), EC 1.4.1.2, 1.4.1.3, 1.4.1.4
   L-Glutamate + H2O + NAD+ => 2-Oxoglutarate + H+ + NADH + Ammonium  (cytosol)
   Genes: GDH2

10. glutamate dehydrogenase (NADP) (GLUDy), EC 1.4.1.13, 1.4.1.3, 1.4.1.4
   L-Glutamate + H2O + NADP+ <=> 2-Oxoglutarate + H+ + NADPH + Ammonium  (cytosol)
   Genes: GDH3 or GDH1

11. glutamate synthase (NADH2) (GLUSx), EC 1.4.1.14
   2-Oxoglutarate + L-Glutamine + H+ + NADH => 2 L-Glutamate + NAD+  (cytosol)
   Genes: GLT1